One subsystem of iCTH754 (maranasgroup/iCTH669), a genome-scale metabolic model of an organism or community that the file does not name: 3 reactions and 15 genes.
The model file names no subsystems; reactions are grouped by the subsystem or pathway that their identifiers have in BiGG, VMH, KEGG or MetaCyc, so a group may be only a fragment of its pathway.

1. Pyruvate,phosphate dikinase, EC 2.7.9.1, 2.7.9.2
   AMP_c + 2 H plus c + Phosphoenolpyruvate_c + PPi_c <=> ATP_c + Phosphate_c + Pyruvate_c  (cytosol)
   Genes: CLO1313_RS04850_CDS_1
   Rhea 10756, 10757, 10758, 10759; KEGG R00206; MetaNetX MNXR4389

2. Pyruvate-ferredoxin oxidoreductase, EC 1.2.7.1, 1.2.7.-
   CoA_c + 2 Oxidizedferredoxin_c + Pyruvate_c => Acetyl CoA c + CO2_c + 2 Reducedferredoxin_c + H plus c  (cytosol)
   Genes: CLO1313_RS00125_CDS_1 or CLO1313_RS01945_CDS_1 or CLO1313_RS03485_CDS_1 or CLO1313_RS00130_CDS_1 or CLO1313_RS01950_CDS_1 or CLO1313_RS00120_CDS_1 or CLO1313_RS01940_CDS_1 or CLO1313_RS00115_CDS_1 or CLO1313_RS01935_CDS_1 or CLO1313_RS06860_CDS_1 or CLO1313_RS06870_CDS_1
   KEGG R01196; MetaNetX MNXR56605

3. 1,3-propanediol dehydrogenase, EC 1.1.1.202
   3 Hydroxypropanal c + H plus c + NADH_c => 1 3 Propanediol c + NAD_c  (cytosol)
   Genes: CLO1313_RS09240_CDS_1 or CLO1313_RS00860_CDS_1 or CLO1313_RS10800_CDS_1
   KEGG R03119

Genes: CLO1313_RS04850_CDS_1, CLO1313_RS00125_CDS_1, CLO1313_RS01945_CDS_1, CLO1313_RS03485_CDS_1, CLO1313_RS00130_CDS_1, CLO1313_RS01950_CDS_1, CLO1313_RS00120_CDS_1, CLO1313_RS01940_CDS_1, CLO1313_RS00115_CDS_1, CLO1313_RS01935_CDS_1, CLO1313_RS06860_CDS_1, CLO1313_RS06870_CDS_1, CLO1313_RS09240_CDS_1, CLO1313_RS00860_CDS_1, CLO1313_RS10800_CDS_1

Subsystem: Central Metabolism